Novosphingobium aricivorans DSM 12444 (complicatedZ/CGP): Fatty acid synthesis (part 2 of 2)
Organism: Novosphingobium aromaticivorans DSM 12444
124 reactions and 81 genes.

- H+ + NADH + trans-Tetradec-2-enoyl-[acyl-carrier protein] => Myristoyl-ACP (n-C14:0ACP) + NAD+ in the cytosol. enoyl-[acyl-carrier-protein] reductase (NADH) (n-C14:0) (EC 1.3.1.9), encoded by SARO_RS00255.
- H+ + Malonyl-[acyl-carrier protein] + Myristoyl-ACP (n-C14:0ACP) => 3-Oxohexadecanoyl-[acyl-carrier protein] + acyl carrier protein + CO2 in the cytosol. 3-oxoacyl-[acyl-carrier-protein] synthase (n-C16:0) (EC 2.3.1.41), encoded by SARO_RS11905 and SARO_RS06705.
- 3-Oxohexadecanoyl-[acyl-carrier protein] + H+ + NADPH <=> R-3-hydroxypalmitoyl-[acyl-carrier protein] + NADP+ in the cytosol. 3-oxoacyl-[acyl-carrier-protein] reductase (n-C16:0) (EC 1.1.1.100), encoded by SARO_RS18910 or SARO_RS19610 or SARO_RS07820 or SARO_RS19455 or SARO_RS07835 or SARO_RS19690 or SARO_RS18535 or SARO_RS19040 or SARO_RS02560 or SARO_RS19160 or SARO_RS19125 or SARO_RS05340 or SARO_RS19405 or SARO_RS19910 or SARO_RS19735 or SARO_RS19530 or SARO_RS19505 or SARO_RS14785 or SARO_RS19065 or SARO_RS15600 or SARO_RS19755 or SARO_RS19150 or SARO_RS14615 or SARO_RS18590 or SARO_RS18410 or SARO_RS18585 or SARO_RS07815 or SARO_RS18915 or SARO_RS18595 or SARO_RS18035 or SARO_RS07160 or SARO_RS18235 or SARO_RS19175 or SARO_RS17975 or SARO_RS18070.
- 14-methyl-trans-pentadec-2-enoyl-ACP + H+ + NADH => 14-methyl-pentadecanoyl-ACP + NAD+ in the cytosol. 14-methyl-trans-pentadec-2-enoyl-ACPNAD+ oxidoreductase (A-specific) (EC 1.3.1.9), encoded by SARO_RS00255.
- H+ + NADH + trans-Hexadec-2-enoyl-[acyl-carrier protein] => NAD+ + Palmitoyl-ACP (n-C16:0ACP) in the cytosol. enoyl-[acyl-carrier-protein] reductase (NADH) (n-C16:0) (EC 1.3.1.9), encoded by SARO_RS00255.
- H+ + Malonyl-[acyl-carrier protein] + Palmitoyl-ACP (n-C16:0ACP) => 3-Oxooctadecanoyl-[acyl-carrier protein] + acyl carrier protein + CO2 in the cytosol. 3-oxoacyl-[acyl-carrier-protein] synthase (n-C18:0) (EC 2.3.1.41), encoded by SARO_RS11905 and SARO_RS06705.
- 3-Oxooctadecanoyl-[acyl-carrier protein] + H+ + NADPH <=> (R)-3-Hydroxyoctadecanoyl-[acyl-carrier protein] + NADP+ in the cytosol. 3-oxoacyl-[acyl-carrier-protein] reductase (n-C18:0) (EC 1.1.1.100), encoded by SARO_RS18910 or SARO_RS19455 or SARO_RS19610 or SARO_RS07820 or SARO_RS07835 or SARO_RS02560 or SARO_RS19040 or SARO_RS19690 or SARO_RS18535 or SARO_RS19160 or SARO_RS19910 or SARO_RS19405 or SARO_RS05340 or SARO_RS19125 or SARO_RS19530 or SARO_RS19735 or SARO_RS19065 or SARO_RS14785 or SARO_RS15600 or SARO_RS19505 or SARO_RS19755 or SARO_RS18590 or SARO_RS14615 or SARO_RS19150 or SARO_RS18410 or SARO_RS18585 or SARO_RS07815 or SARO_RS18035 or SARO_RS18595 or SARO_RS18915 or SARO_RS18235 or SARO_RS07160 or SARO_RS18070 or SARO_RS17975 or SARO_RS19175.
- H+ + NADH + trans-octadec-2-enoyl-[acyl-carrier protein] => NAD+ + Octadecanoyl-ACP (n-C18:0ACP) in the cytosol. enoyl-[acyl-carrier-protein] reductase (NADH) (n-C18:0) (EC 1.3.1.9), encoded by SARO_RS00255.
- But-2-enoyl-[acyl-carrier protein] + H+ + NADH => Butyryl-ACP (n-C4:0ACP) + NAD+ in the cytosol. enoyl-[acyl-carrier-protein] reductase (NADH) (n-C4:0) (EC 1.3.1.9), encoded by SARO_RS00255.
- Butyryl-ACP (n-C4:0ACP) + H+ + Malonyl-[acyl-carrier protein] => 3-Oxohexanoyl-[acyl-carrier protein] + acyl carrier protein + CO2 in the cytosol. 3-oxoacyl-[acyl-carrier-protein] synthase (n-C6:0) (EC 2.3.1.41), encoded by SARO_RS11905 and SARO_RS06705.
- 3-Oxohexanoyl-[acyl-carrier protein] + H+ + NADPH <=> (R)-3-Hydroxyhexanoyl-[acyl-carrier protein] + NADP+ in the cytosol. 3-oxoacyl-[acyl-carrier-protein] reductase (n-C6:0) (EC 1.1.1.100), encoded by SARO_RS19505 or SARO_RS14785 or SARO_RS19065 or SARO_RS15600 or SARO_RS19735 or SARO_RS19530 or SARO_RS19405 or SARO_RS05340 or SARO_RS19125 or SARO_RS19910 or SARO_RS19160 or SARO_RS18535 or SARO_RS19690 or SARO_RS02560 or SARO_RS19040 or SARO_RS07835 or SARO_RS19455 or SARO_RS19610 or SARO_RS07820 or SARO_RS18910 or SARO_RS17975 or SARO_RS18070 or SARO_RS19175 or SARO_RS18235 or SARO_RS07160 or SARO_RS18035 or SARO_RS18595 or SARO_RS18915 or SARO_RS07815 or SARO_RS18585 or SARO_RS18410 or SARO_RS19150 or SARO_RS18590 or SARO_RS14615 or SARO_RS19755.
- 4-methyl-trans-pent-2-enoyl-ACP + H+ + NADH => 4-methyl-pentanoyl-ACP + NAD+ in the cytosol. 4-methyl-trans-pent-2-enoyl-ACPNAD+ oxidoreductase (A-specific) (EC 1.3.1.9), encoded by SARO_RS00255.
- 4-methyl-pentanoyl-ACP + H+ + Malonyl-[acyl-carrier protein] => 6-methyl-3-oxo-heptanoyl-ACP + acyl carrier protein + CO2 in the cytosol. 4-methyl-pentanoyl-ACPmalonyl-[acyl-carrier-protein] C-acyltransferase (decarboxylating) (EC 2.3.1.41), encoded by SARO_RS06705 and SARO_RS11905.
- 6-methyl-3-oxo-heptanoyl-ACP + H+ + NADPH <=> 6-methyl-3-hydroxy-heptanoyl-ACP + NADP+ in the cytosol. 6-methyl-3-oxo-heptanoyl-ACPNADP+ oxidoreductase (EC 1.1.1.100), encoded by SARO_RS19160 or SARO_RS19910 or SARO_RS19405 or SARO_RS19125 or SARO_RS05340 or SARO_RS19530 or SARO_RS19735 or SARO_RS19065 or SARO_RS14785 or SARO_RS15600 or SARO_RS19505 or SARO_RS18910 or SARO_RS19455 or SARO_RS19610 or SARO_RS07820 or SARO_RS07835 or SARO_RS02560 or SARO_RS19040 or SARO_RS18535 or SARO_RS19690 or SARO_RS07815 or SARO_RS18595 or SARO_RS18035 or SARO_RS18915 or SARO_RS18235 or SARO_RS07160 or SARO_RS18070 or SARO_RS17975 or SARO_RS19175 or SARO_RS19755 or SARO_RS18590 or SARO_RS14615 or SARO_RS19150 or SARO_RS18410 or SARO_RS18585.
- H+ + NADH + trans-Hex-2-enoyl-[acyl-carrier protein] => Hexanoyl-ACP (n-C6:0ACP) + NAD+ in the cytosol. enoyl-[acyl-carrier-protein] reductase (NADH) (n-C6:0) (EC 1.3.1.9), encoded by SARO_RS00255.
- H+ + Hexanoyl-ACP (n-C6:0ACP) + Malonyl-[acyl-carrier protein] => 3-Oxooctanoyl-[acyl-carrier protein] + acyl carrier protein + CO2 in the cytosol. 3-oxoacyl-[acyl-carrier-protein] synthase (n-C8:0) (EC 2.3.1.41), encoded by SARO_RS11905 and SARO_RS06705.
- 3-Oxooctanoyl-[acyl-carrier protein] + H+ + NADPH <=> (R)-3-Hydroxyoctanoyl-[acyl-carrier protein] + NADP+ in the cytosol. 3-oxoacyl-[acyl-carrier-protein] reductase (n-C8:0) (EC 1.1.1.100), encoded by SARO_RS18585 or SARO_RS18410 or SARO_RS19150 or SARO_RS14615 or SARO_RS18590 or SARO_RS19755 or SARO_RS19175 or SARO_RS17975 or SARO_RS18070 or SARO_RS07160 or SARO_RS18235 or SARO_RS18915 or SARO_RS18035 or SARO_RS18595 or SARO_RS07815 or SARO_RS19690 or SARO_RS18535 or SARO_RS19040 or SARO_RS02560 or SARO_RS07835 or SARO_RS19610 or SARO_RS07820 or SARO_RS19455 or SARO_RS18910 or SARO_RS19505 or SARO_RS14785 or SARO_RS19065 or SARO_RS15600 or SARO_RS19735 or SARO_RS19530 or SARO_RS19125 or SARO_RS05340 or SARO_RS19405 or SARO_RS19910 or SARO_RS19160.
- 6-methyl-trans-hept-2-enoyl-ACP + H+ + NADH => 6-methyl-heptanoyl-ACP + NAD+ in the cytosol. 6-methyl-trans-hept-2-enoyl-ACPNAD+ oxidoreductase (A-specific) (EC 1.3.1.9), encoded by SARO_RS00255.
- 6-methyl-heptanoyl-ACP + H+ + Malonyl-[acyl-carrier protein] => 8-methyl-3-oxo-nonanoyl-ACP + acyl carrier protein + CO2 in the cytosol. 6-methyl-heptanoyl-ACPmalonyl-[acyl-carrier-protein] C-acyltransferase (decarboxylating) (EC 2.3.1.41), encoded by SARO_RS11905 and SARO_RS06705.
- 8-methyl-3-oxo-nonanoyl-ACP + H+ + NADPH <=> 8-methyl-3-hydroxy-nonanoyl-ACP + NADP+ in the cytosol. 8-methyl-3-oxo-nonanoyl-ACPNADP+ oxidoreductase (EC 1.1.1.100), encoded by SARO_RS19755 or SARO_RS14615 or SARO_RS18590 or SARO_RS19150 or SARO_RS18410 or SARO_RS18585 or SARO_RS07815 or SARO_RS18915 or SARO_RS18035 or SARO_RS18595 or SARO_RS07160 or SARO_RS18235 or SARO_RS19175 or SARO_RS18070 or SARO_RS17975 or SARO_RS18910 or SARO_RS19610 or SARO_RS07820 or SARO_RS19455 or SARO_RS07835 or SARO_RS19040 or SARO_RS02560 or SARO_RS18535 or SARO_RS19690 or SARO_RS19160 or SARO_RS19910 or SARO_RS05340 or SARO_RS19125 or SARO_RS19405 or SARO_RS19530 or SARO_RS19735 or SARO_RS14785 or SARO_RS19065 or SARO_RS15600 or SARO_RS19505.
- H+ + NADH + trans-Oct-2-enoyl-[acyl-carrier protein] => NAD+ + Octanoyl-ACP (n-C8:0ACP) in the cytosol. enoyl-[acyl-carrier-protein] reductase (NADH) (n-C8:0) (EC 1.3.1.9), encoded by SARO_RS00255.
- H+ + Malonyl-[acyl-carrier protein] + Octanoyl-ACP (n-C8:0ACP) => 3-Oxodecanoyl-[acyl-carrier protein] + acyl carrier protein + CO2 in the cytosol. 3-oxoacyl-[acyl-carrier-protein] synthase (n-C10:0) (EC 2.3.1.41), encoded by SARO_RS11905 and SARO_RS06705.
- 3-Oxodecanoyl-[acyl-carrier protein] + H+ + NADPH <=> (R)-3-Hydroxydecanoyl-[acyl-carrier protein] + NADP+ in the cytosol. 3-oxoacyl-[acyl-carrier-protein] reductase (n-C10:0) (EC 1.1.1.100), encoded by SARO_RS18910 or SARO_RS19455 or SARO_RS19610 or SARO_RS07820 or SARO_RS07835 or SARO_RS19690 or SARO_RS18535 or SARO_RS02560 or SARO_RS19040 or SARO_RS19160 or SARO_RS19405 or SARO_RS05340 or SARO_RS19125 or SARO_RS19910 or SARO_RS19735 or SARO_RS19530 or SARO_RS19505 or SARO_RS15600 or SARO_RS19065 or SARO_RS14785 or SARO_RS19755 or SARO_RS19150 or SARO_RS18590 or SARO_RS14615 or SARO_RS18410 or SARO_RS18585 or SARO_RS07815 or SARO_RS18595 or SARO_RS18035 or SARO_RS18915 or SARO_RS18235 or SARO_RS07160 or SARO_RS17975 or SARO_RS18070 or SARO_RS19175.
- 8-methyl-trans-non-2-enoyl-ACP + H+ + NADH => 8-methyl-nonanoyl-ACP + NAD+ in the cytosol. 8-methyl-trans-non-2-enoyl-ACPNAD+ oxidoreductase (A-specific) (EC 1.3.1.9), encoded by SARO_RS00255.
- 8-methyl-nonanoyl-ACP + H+ + Malonyl-[acyl-carrier protein] => 10-methyl-3-oxo-undecanoyl-ACP + acyl carrier protein + CO2 in the cytosol. 8-methyl-nonanoyl-ACPmalonyl-[acyl-carrier-protein] C-acyltransferase (decarboxylating) (EC 2.3.1.41), encoded by SARO_RS11905 and SARO_RS06705.
- 10-methyl-3-oxo-undecanoyl-ACP + H+ + NADPH <=> 10-methyl-3-hydroxy-undecanoyl-ACP + NADP+ in the cytosol. 10-methyl-3-oxo-undecanoyl-ACPNADP+ oxidoreductase (EC 1.1.1.100), encoded by SARO_RS18585 or SARO_RS18410 or SARO_RS19150 or SARO_RS18590 or SARO_RS14615 or SARO_RS19755 or SARO_RS17975 or SARO_RS18070 or SARO_RS19175 or SARO_RS18235 or SARO_RS07160 or SARO_RS18035 or SARO_RS18595 or SARO_RS18915 or SARO_RS07815 or SARO_RS19690 or SARO_RS18535 or SARO_RS02560 or SARO_RS19040 or SARO_RS07835 or SARO_RS19455 or SARO_RS19610 or SARO_RS07820 or SARO_RS18910 or SARO_RS19505 or SARO_RS19065 or SARO_RS15600 or SARO_RS14785 or SARO_RS19735 or SARO_RS19530 or SARO_RS19405 or SARO_RS19125 or SARO_RS05340 or SARO_RS19910 or SARO_RS19160.
- 2-Methylprop-2-enoyl-CoA + H2O => (S)-3-Hydroxyisobutyryl-CoA in the cytosol. 3-hydroxyacyl-CoA dehydratase (3-hydroxyisobutyryl-CoA) (EC 4.2.1.17), encoded by SARO_RS05345 or (SARO_RS18160 or SARO_RS19640 or SARO_RS02555 or SARO_RS07680 or SARO_RS08365 or SARO_RS10535 or SARO_RS09500 or SARO_RS18110 or SARO_RS02590 or SARO_RS19330 or SARO_RS18985 or SARO_RS07340 or SARO_RS07345 or SARO_RS02515 or SARO_RS07105 or SARO_RS08715 or SARO_RS06415).
- 2-methylcrotonoyl-CoA(4-) + H2O <=> (2S,3S)-3-hydroxy-2-methylbutanoyl-CoA(4-) in the cytosol. 2-Methylprop-2-enoyl-CoA (2-Methylbut-2-enoyl-CoA) (EC 4.2.1.17), encoded by SARO_RS02555 or SARO_RS19640 or SARO_RS18160 or SARO_RS07680 or SARO_RS10535 or SARO_RS08365 or SARO_RS18110 or SARO_RS09500 or SARO_RS19330 or SARO_RS02590 or SARO_RS07345 or SARO_RS07340 or SARO_RS18985 or SARO_RS06415 or SARO_RS08715 or SARO_RS07105 or SARO_RS02515.
- (2S,3S)-3-hydroxy-2-methylbutanoyl-CoA(4-) + NAD+ <=> 2-methylacetoacetyl-CoA(4-) + H+ + NADH in the cytosol. 3-hydroxyacyl-CoA dehydrogenase (2-Methylacetoacetyl-CoA) (EC 1.1.1.35), encoded by unknown gene and (SARO_RS04350 or SARO_RS02760).
- ATP + CoA + tetradecanoate (n-C14:0) => AMP + Diphosphate + Tetradecanoyl-CoA (n-C14:0CoA) in the cytosol. Fatty-Acid- Coenzyme A Ligase (Tetradecanoate) (EC 6.2.1.3), encoded by SARO_RS07830 or SARO_RS18865 or SARO_RS02595 or SARO_RS14560 or SARO_RS16055 or SARO_RS11765 or SARO_RS06055 or SARO_RS18320 or SARO_RS04100 or SARO_RS08485 or SARO_RS07370 or SARO_RS04345 or SARO_RS00955 or SARO_RS03400 or SARO_RS18120 or SARO_RS18960 or SARO_RS19710 or SARO_RS07675 or SARO_RS12345.
- ATP + CoA + Hexadecanoate (n-C16:0) => AMP + Palmitoyl-CoA (n-C16:0CoA) + Diphosphate in the cytosol. C160 Fatty Acid Activation (EC 6.2.1.3), encoded by SARO_RS19710 or SARO_RS18960 or SARO_RS07675 or SARO_RS12345 or SARO_RS03400 or SARO_RS18120 or SARO_RS04100 or SARO_RS08485 or SARO_RS18320 or SARO_RS07370 or SARO_RS04345 or SARO_RS00955 or SARO_RS07830 or SARO_RS18865 or SARO_RS14560 or SARO_RS02595 or SARO_RS11765 or SARO_RS16055 or SARO_RS06055.
- ATP + CoA + Hexadecenoate (n-C16:1) <=> AMP + Hexadecenoyl-CoA (n-C16:1CoA) + Diphosphate in the cytosol. Fatty-Acid- Coenzyme A Ligase (Hexadecenoate), encoded by SARO_RS06055 or SARO_RS16055 or SARO_RS11765 or SARO_RS14560 or SARO_RS02595 or SARO_RS07830 or SARO_RS18865 or SARO_RS00955 or SARO_RS04345 or SARO_RS07370 or SARO_RS18320 or SARO_RS08485 or SARO_RS04100 or SARO_RS18120 or SARO_RS03400 or SARO_RS12345 or SARO_RS19710 or SARO_RS18960 or SARO_RS07675.
- ATP + CoA + octadecanoate (n-C18:0) => AMP + Diphosphate + Stearoyl-CoA (n-C18:0CoA) in the cytosol. C180 Fatty Acid Activation (EC 6.2.1.3), encoded by SARO_RS12345 or SARO_RS19710 or SARO_RS07675 or SARO_RS18960 or SARO_RS18120 or SARO_RS03400 or SARO_RS00955 or SARO_RS04345 or SARO_RS07370 or SARO_RS04100 or SARO_RS18320 or SARO_RS08485 or SARO_RS11765 or SARO_RS16055 or SARO_RS06055 or SARO_RS02595 or SARO_RS14560 or SARO_RS18865 or SARO_RS07830.
- ATP + CoA + octadecenoate (n-C18:1) => AMP + Octadecenoyl-CoA (n-C18:1CoA) + Diphosphate in the cytosol. C181 Fatty Acid Activation (EC 6.2.1.3), encoded by SARO_RS19710 or SARO_RS18960 or SARO_RS07675 or SARO_RS12345 or SARO_RS18120 or SARO_RS03400 or SARO_RS04345 or SARO_RS00955 or SARO_RS08485 or SARO_RS04100 or SARO_RS18320 or SARO_RS07370 or SARO_RS14560 or SARO_RS02595 or SARO_RS16055 or SARO_RS06055 or SARO_RS11765 or SARO_RS18865 or SARO_RS07830.
- ATP + CoA + Fatty acid (Anteiso-C15:0) <=> fa4coa,Anteiso-C15:0 CoA Anteisopentadecanoyl-CoA + AMP + Diphosphate in the cytosol. fatty-acid--CoA ligase (ANTEISO15) (EC 6.2.1.3), encoded by SARO_RS12345 or SARO_RS18960 or SARO_RS19710 or SARO_RS07675 or SARO_RS18120 or SARO_RS03400 or SARO_RS04345 or SARO_RS00955 or SARO_RS07370 or SARO_RS04100 or SARO_RS18320 or SARO_RS08485 or SARO_RS06055 or SARO_RS11765 or SARO_RS16055 or SARO_RS14560 or SARO_RS02595 or SARO_RS07830 or SARO_RS18865.
- ATP + CoA + Fatty acid (Anteiso-C17:0) <=> fa12coa,Anteiso-C17:0 CoA Anteisoheptadecanoyl-CoA + AMP + Diphosphate in the cytosol. fatty-acid--CoA ligase (ANTEISO17) (EC 6.2.1.3), encoded by SARO_RS04100 or SARO_RS08485 or SARO_RS18320 or SARO_RS07370 or SARO_RS04345 or SARO_RS00955 or SARO_RS07830 or SARO_RS18865 or SARO_RS14560 or SARO_RS02595 or SARO_RS16055 or SARO_RS06055 or SARO_RS11765 or SARO_RS19710 or SARO_RS07675 or SARO_RS18960 or SARO_RS12345 or SARO_RS03400 or SARO_RS18120.
- ATP + CoA + Fatty acid (Iso-C14:0) <=> AMP + fa1coa,Iso-C14:0 CoA Isotetradecanoyl-CoA + Diphosphate in the cytosol. fatty-acid--CoA ligase (ISO14) (EC 6.2.1.3), encoded by SARO_RS03400 or SARO_RS18120 or SARO_RS12345 or SARO_RS19710 or SARO_RS18960 or SARO_RS07675 or SARO_RS07830 or SARO_RS18865 or SARO_RS16055 or SARO_RS06055 or SARO_RS11765 or SARO_RS14560 or SARO_RS02595 or SARO_RS07370 or SARO_RS04100 or SARO_RS08485 or SARO_RS18320 or SARO_RS04345 or SARO_RS00955.
- ATP + CoA + Fatty acid (Iso-C15:0) <=> AMP + fa3coa,Iso-C15:0 CoA Isopentadecanoyl-CoA + Diphosphate in the cytosol. fatty-acid--CoA ligase (ISO15) (EC 6.2.1.3), encoded by SARO_RS18960 or SARO_RS19710 or SARO_RS07675 or SARO_RS12345 or SARO_RS18120 or SARO_RS03400 or SARO_RS04345 or SARO_RS00955 or SARO_RS04100 or SARO_RS08485 or SARO_RS18320 or SARO_RS07370 or SARO_RS14560 or SARO_RS02595 or SARO_RS11765 or SARO_RS16055 or SARO_RS06055 or SARO_RS07830 or SARO_RS18865.
- ATP + CoA + Fatty acid (iso-C16:0) <=> AMP + fa6coa,Iso-C16:0 CoA Isohexadecanoyl-CoA + Diphosphate in the cytosol. fatty-acid--CoA ligase (ISO16) (EC 6.2.1.3), encoded by SARO_RS03400 or SARO_RS18120 or SARO_RS19710 or SARO_RS18960 or SARO_RS07675 or SARO_RS12345 or SARO_RS07830 or SARO_RS18865 or SARO_RS14560 or SARO_RS02595 or SARO_RS16055 or SARO_RS11765 or SARO_RS06055 or SARO_RS18320 or SARO_RS04100 or SARO_RS08485 or SARO_RS07370 or SARO_RS00955 or SARO_RS04345.
- ATP + CoA + Fatty acid (Iso-C17:0) <=> AMP + fa11coa, Iso-C17:0 CoA Isoheptadecanoyl-CoA + Diphosphate in the cytosol. fatty-acid--CoA ligase (ISO17) (EC 6.2.1.3), encoded by SARO_RS11765 or SARO_RS06055 or SARO_RS16055 or SARO_RS02595 or SARO_RS14560 or SARO_RS07830 or SARO_RS18865 or SARO_RS00955 or SARO_RS04345 or SARO_RS07370 or SARO_RS08485 or SARO_RS04100 or SARO_RS18320 or SARO_RS18120 or SARO_RS03400 or SARO_RS12345 or SARO_RS19710 or SARO_RS07675 or SARO_RS18960.
- Acetoacetyl-CoA + H+ + NADH <=> (S)-3-hydroxybutanoyl-CoA(4-) + NAD+ in the cytosol. 3-hydroxyacyl-CoA dehydrogenase (acetoacetyl-CoA) (EC 1.1.1.35), encoded by (SARO_RS02760 or SARO_RS04350) and unknown gene.
- (S)-3-hydroxybutanoyl-CoA(4-) <=> crotonoyl-CoA(4-) + H2O in the cytosol. 3-hydroxyacyl-CoA dehydratase (3-hydroxybutanoyl-CoA) (EC 4.2.1.17), encoded by SARO_RS07345 or SARO_RS07340 or SARO_RS18985 or SARO_RS06415 or SARO_RS08715 or SARO_RS07105 or SARO_RS02515 or SARO_RS18110 or SARO_RS09500 or SARO_RS19330 or SARO_RS02590 or SARO_RS10535 or SARO_RS08365 or SARO_RS02555 or SARO_RS19640 or SARO_RS18160 or SARO_RS07680.
- 3-Oxohexanoyl-CoA + H+ + NADH <=> (S)-3-Hydroxyhexanoyl-CoA + NAD+ in the cytosol. 3-hydroxyacyl-CoA dehydrogenase (3-oxohexanoyl-CoA) (EC 1.1.1.35), encoded by unknown gene and (SARO_RS04350 or SARO_RS02760).
- 3-Oxooctanoyl-CoA + H+ + NADH <=> (S)-3-Hydroxyoctanoyl-CoA + NAD+ in the cytosol. 3-hydroxyacyl-CoA dehydrogenase (3-oxooctanoyl-CoA) (EC 1.1.1.35), encoded by (SARO_RS02760 or SARO_RS04350) and unknown gene.
- (S)-3-Hydroxyoctanoyl-CoA <=> H2O + trans-Oct-2-enoyl-CoA in the cytosol. 3-hydroxyacyl-CoA dehydratase (3-hydroxyoctanoyl-CoA) (EC 4.2.1.17), encoded by SARO_RS19330 or SARO_RS02590 or SARO_RS18110 or SARO_RS09500 or SARO_RS07105 or SARO_RS02515 or SARO_RS06415 or SARO_RS08715 or SARO_RS07340 or SARO_RS07345 or SARO_RS18985 or SARO_RS07680 or SARO_RS18160 or SARO_RS02555 or SARO_RS19640 or SARO_RS10535 or SARO_RS08365.
- H+ + NADH + trans-Oct-2-enoyl-CoA => NAD+ + Octanoyl-CoA (n-C8:0CoA) in the cytosol. acyl-CoA dehydrogenase (octanoyl-CoA), reversed (EC 1.3.8.7, 1.3.8.8), encoded by SARO_RS00655 or SARO_RS01415 or SARO_RS06105 or SARO_RS19660.
- 3-Oxodecanoyl-CoA + H+ + NADH <=> (S)-3-Hydroxydecanoyl-CoA + NAD+ in the cytosol. 3-hydroxyacyl-CoA dehydrogenase (3-oxodecanoyl-CoA) (EC 1.1.1.35), encoded by unknown gene and (SARO_RS04350 or SARO_RS02760).
- (S)-3-Hydroxydecanoyl-CoA <=> trans-Dec-2-enoyl-CoA + H2O in the cytosol. 3-hydroxyacyl-CoA dehydratase (3-hydroxydecanoyl-CoA) (EC 4.2.1.17), encoded by SARO_RS07680 or SARO_RS02555 or SARO_RS19640 or SARO_RS18160 or SARO_RS10535 or SARO_RS08365 or SARO_RS19330 or SARO_RS02590 or SARO_RS18110 or SARO_RS09500 or SARO_RS06415 or SARO_RS08715 or SARO_RS07105 or SARO_RS02515 or SARO_RS07340 or SARO_RS07345 or SARO_RS18985.
- trans-Dec-2-enoyl-CoA + H+ + NADH => Decanoyl-CoA (n-C10:0CoA) + NAD+ in the cytosol. acyl-CoA dehydrogenase (decanoyl-CoA), reversed (EC 1.3.8.7, 1.3.8.8), encoded by SARO_RS06105 or SARO_RS01415 or SARO_RS00655 or SARO_RS19660.
- 3-Oxododecanoyl-CoA + H+ + NADH <=> (S)-3-Hydroxydodecanoyl-CoA + NAD+ in the cytosol. 3-hydroxyacyl-CoA dehydrogenase (3-oxododecanoyl-CoA) (EC 1.1.1.35), encoded by unknown gene and (SARO_RS02760 or SARO_RS04350).
- (S)-3-Hydroxydodecanoyl-CoA <=> trans-Dodec-2-enoyl-CoA + H2O in the cytosol. 3-hydroxyacyl-CoA dehydratase (3-hydroxydodecanoyl-CoA) (EC 4.2.1.17), encoded by SARO_RS08365 or SARO_RS10535 or SARO_RS07680 or SARO_RS18160 or SARO_RS19640 or SARO_RS02555 or SARO_RS07105 or SARO_RS02515 or SARO_RS08715 or SARO_RS06415 or SARO_RS18985 or SARO_RS07340 or SARO_RS07345 or SARO_RS02590 or SARO_RS19330 or SARO_RS09500 or SARO_RS18110.
- trans-Dodec-2-enoyl-CoA + H+ + NADH => Dodecanoyl-CoA (n-C12:0CoA) + NAD+ in the cytosol. acyl-CoA dehydrogenase (dodecanoyl-CoA), reversed (EC 1.3.8.7, 1.3.8.8), encoded by SARO_RS06105 or SARO_RS01415 or SARO_RS00655 or SARO_RS19660.
- 3-Oxotetradecanoyl-CoA + H+ + NADH <=> (S)-3-Hydroxytetradecanoyl-CoA + NAD+ in the cytosol. 3-hydroxyacyl-CoA dehydrogenase (3-oxotetradecanoyl-CoA) (EC 1.1.1.35), encoded by unknown gene and (SARO_RS04350 or SARO_RS02760).
- (S)-3-Hydroxytetradecanoyl-CoA <=> H2O + trans-Tetradec-2-enoyl-CoA in the cytosol. 3-hydroxyacyl-CoA dehydratase (3-hydroxytetradecanoyl-CoA) (EC 4.2.1.17), encoded by SARO_RS07345 or SARO_RS07340 or SARO_RS18985 or SARO_RS06415 or SARO_RS08715 or SARO_RS02515 or SARO_RS07105 or SARO_RS18110 or SARO_RS09500 or SARO_RS19330 or SARO_RS02590 or SARO_RS10535 or SARO_RS08365 or SARO_RS02555 or SARO_RS19640 or SARO_RS18160 or SARO_RS07680.
- H+ + NADH + trans-Tetradec-2-enoyl-CoA => NAD+ + Tetradecanoyl-CoA (n-C14:0CoA) in the cytosol. acyl-CoA dehydrogenase (tetradecanoyl-CoA), reversed (EC 1.3.8.7, 1.3.8.8), encoded by SARO_RS01415 or SARO_RS00655 or SARO_RS06105 or SARO_RS19660.
- 3-oxopalmitoyl-CoA(4-) + H+ + NADH <=> (S)-3-Hydroxyhexadecanoyl-CoA + NAD+ in the cytosol. 3-hydroxyacyl-CoA dehydrogenase (3-oxohexadecanoyl-CoA) (EC 1.1.1.35), encoded by (SARO_RS04350 or SARO_RS02760) and unknown gene.
- (S)-3-Hydroxyhexadecanoyl-CoA <=> H2O + trans-Hexadec-2-enoyl-CoA in the cytosol. 3-hydroxyacyl-CoA dehydratase (3-hydroxyhexadecanoyl-CoA) (EC 4.2.1.17), encoded by SARO_RS19330 or SARO_RS02590 or SARO_RS18110 or SARO_RS09500 or SARO_RS07105 or SARO_RS02515 or SARO_RS06415 or SARO_RS08715 or SARO_RS07340 or SARO_RS07345 or SARO_RS18985 or SARO_RS07680 or SARO_RS18160 or SARO_RS02555 or SARO_RS19640 or SARO_RS10535 or SARO_RS08365.
- H+ + trans-Hexadec-2-enoyl-CoA + NADH => NAD+ + Palmitoyl-CoA (n-C16:0CoA) in the cytosol. acyl-CoA dehydrogenase (hexadecanoyl-CoA), irreversible (EC 1.3.8.7, 1.3.8.8), encoded by SARO_RS19660 or SARO_RS06105 or SARO_RS01415 or SARO_RS00655.
- (3S)-3-Hydroxyadipyl-CoA + NAD+ => H+ + NADH + 3-Oxoadipyl-CoA in the cytosol. 3-hydroxyadipyl-CoA dehydrogenase (NADH) (EC 1.1.1.35), encoded by (SARO_RS04350 or SARO_RS02760) and unknown gene.
- Acetyl-ACP + H+ + Malonyl-[acyl-carrier protein] => acyl carrier protein + Acetoacetyl-ACP + CO2 in the cytosol. beta-ketoacyl-ACP synthase (EC 2.3.1.41), encoded by SARO_RS11905 and SARO_RS06705.
- Acetoacetyl-ACP + H+ + NADPH <=> (3R)-3-Hydroxyacyl-[acyl-carrier protein] + NADP+ in the cytosol. 3-oxoacyl-[acyl-carrier-protein] reductase (n-C4:0) (EC 1.1.1.100), encoded by SARO_RS19530 or SARO_RS19735 or SARO_RS14785 or SARO_RS19065 or SARO_RS15600 or SARO_RS19505 or SARO_RS19160 or SARO_RS19910 or SARO_RS05340 or SARO_RS19125 or SARO_RS19405 or SARO_RS07835 or SARO_RS19040 or SARO_RS02560 or SARO_RS19690 or SARO_RS18535 or SARO_RS18910 or SARO_RS19610 or SARO_RS07820 or SARO_RS19455 or SARO_RS07160 or SARO_RS18235 or SARO_RS19175 or SARO_RS18070 or SARO_RS17975 or SARO_RS07815 or SARO_RS18915 or SARO_RS18035 or SARO_RS18595 or SARO_RS18410 or SARO_RS18585 or SARO_RS19755 or SARO_RS14615 or SARO_RS18590 or SARO_RS19150.